SRR9220164.asm1 (Gibbons-Lab/2021_microbiome_course_data): Amino Acid Metabolism
Organism: an organism or community that the file does not name
44 reactions and 20 genes.
The model file names no subsystems; reactions are grouped by the subsystem or pathway that their identifiers have in BiGG, VMH, KEGG or MetaCyc, so a group may be only a fragment of its pathway.

1. 2 methylbutanal dehydrogenase acid forming (2MBALDH)
   2 methylbutyraldehyde + H2O + Nicotinamide adenine dinucleotide <=> 2 methyl butanoic acid + 2 H+ + Nicotinamide adenine dinucleotide - reduced  (cytosol)

2. Acetolactate synthase (ACLS_b), EC 2.2.1.6
   (S)-2-Acetolactate + Thiamine diphosphate <=> Hydroxy ethyl Thiamin diphosphate + Pyruvate  (cytosol)
   Genes: k141_88_4

3. O3-Acetyl-L-serine acetate-lyase (adding hydrogen sulfide) (ACSERHS)
   O-Acetyl-L-serine + Reduced thioredoxin + Thiosulfate => Acetate + L-Cysteine + Sulfite + Oxidized thioredoxin + H+  (cytosol)
   Genes: k141_280_12

4. Aspartate transaminase (ASPTA4)
   2-Oxoglutarate + L-Cysteine => L-Glutamate + Mercaptopyruvate  (cytosol)
   Genes: k141_119_103

5. Aminopeptidase (AMPEP5)
   Ala L glu L + H2O <=> L-Alanine + L-Glutamate  (cytosol)
   Genes: k141_142_10

6. L-alanine dehydrogenase (ALAD_L), EC 1.4.1.1
   L-Alanine + H2O + Nicotinamide adenine dinucleotide => H+ + Nicotinamide adenine dinucleotide - reduced + Ammonium + Pyruvate  (cytosol)
   Genes: k141_143_9

7. Aminopeptidase (AMPEP12)
   Ala-Gln + H2O <=> L-Alanine + L-Glutamine  (cytosol)
   Genes: k141_142_10

8. Aminopeptidase (AMPEP13)
   Ala L asp L + H2O <=> L-Alanine + L-Aspartate  (cytosol)
   Genes: k141_142_10

9. Aminopeptidase (AMPEP14)
   H2O + H+ + Met L ala L C8H16N2O3S <=> L-Alanine + L-Methionine  (cytosol)
   Genes: k141_142_10

10. Aminopeptidase (AMPEP2)
   Ala-L-Thr-L + H2O <=> L-Alanine + L-Threonine  (cytosol)
   Genes: k141_142_10

11. Aminopeptidase (AMPEP4)
   L-alanylglycine + H2O <=> L-Alanine + Glycine  (cytosol)
   Genes: k141_142_10

12. Aminopeptidase (AMPEP6)
   Ala-Leu + H2O <=> L-Alanine + L-Leucine  (cytosol)
   Genes: k141_142_10

13. Aminopeptidase (AMPEP7)
   Ala-His + H2O <=> L-Alanine + L-Histidine  (cytosol)
   Genes: k141_142_10

14. Gly-Leu aminopeptidase (GLYLEUAP)
   Gly-Leu + H2O <=> Glycine + L-Leucine + H+  (cytosol)
   Genes: k141_142_10

15. Aminopeptidase (AMPEP1)
   Gly asn L + H2O <=> L-Asparagine + Glycine  (cytosol)
   Genes: k141_142_10

16. Aminopeptidase (AMPEP10)
   Gly asp L + H2O <=> L-Aspartate + Glycine  (cytosol)
   Genes: k141_142_10

17. Aminopeptidase (AMPEP3)
   Gly-Gln + H2O <=> L-Glutamine + Glycine  (cytosol)
   Genes: k141_142_10

18. Carbamoyl-phosphate synthase (glutamine-hydrolysing) (CBPS_1)
   2 ATP + L-Glutamine + H2O + Bicarbonate => 2 ADP + Carbamoyl phosphate + L-Glutamate + 2 H+ + Phosphate  (cytosol)
   Genes: k141_298_78 and k141_298_79

19. Ornithine carbamoyltransferase (OCBT_2)
   Carbamoyl phosphate + Ornithine <=> L-Citrulline + H+ + Phosphate  (cytosol)
   Genes: k141_220_15

20. Aminopeptidase (AMPEP8)
   Gly glu L + H2O <=> L-Glutamate + Glycine  (cytosol)
   Genes: k141_142_10

21. Aminopeptidase (AMPEP9)
   Gly-Met + H2O <=> Glycine + L-Methionine  (cytosol)
   Genes: k141_142_10

22. Gly-Cys aminopeptidase (GLYCYSAP)
   Gly-Cys + H2O <=> L-Cysteine + Glycine + H+  (cytosol)
   Genes: k141_142_10

23. Gly-Phe aminopeptidase (GLYPHEAP)
   Gly-Phe + H2O <=> Glycine + L-Phenylalanine + H+  (cytosol)
   Genes: k141_142_10

24. Gly-Try aminopeptidase (GLYTYRAP)
   Gly-Tyr + H2O <=> Glycine + L-Tyrosine + H+  (cytosol)
   Genes: k141_142_10

25. Threonine phosphotransferase (STPT2)
   O-Phospho-L-serine + L-Threonine => L-Serine + L-Threonine O-3-phosphate  (cytosol)
   Genes: k141_111_56

26. Aminopeptidase (AMPEP11)
   Gly pro L C7H12N2O3 + H2O => Glycine + H+ + L-Proline  (cytosol)
   Genes: k141_142_10

27. Proline oxidase (L-proline, NADP) (PRO1y), EC 1.5.1.2
   Nicotinamide adenine dinucleotide phosphate + L-Proline => 1-Pyrroline-5-carboxylate + 2 H+ + Nicotinamide adenine dinucleotide phosphate - reduced  (cytosol)
   Genes: k141_237_120

28. Aminopeptidase (AMPEP15)
   H2O + Proline-histidine-glutamine tripeptide => L-Glutamate + L-Histidine + L-Proline  (cytosol)
   Genes: k141_142_10

29. Aminopeptidase (AMPEP16)
   H2O + Lysine-glutamine-glycine tripeptide => L-Glutamate + Glycine + L-Lysine  (cytosol)
   Genes: k141_142_10

30. Aminopeptidase (AMPEP17)
   Glycine-glycine-glutamine tripeptide + H2O => L-Glutamine + 2 Glycine  (cytosol)
   Genes: k141_142_10

31. Aminopeptidase (AMPEP18)
   H2O + Serine-glutamine-glycine tripeptide => L-Glutamate + Glycine + L-Serine  (cytosol)
   Genes: k141_142_10

32. Aspartate-semialdehyde dehydrogenase (ASAD_1)
   4-Phospho-L-aspartate + Nicotinamide adenine dinucleotide phosphate - reduced + H+ <=> L-Aspartate 4-semialdehyde + Nicotinamide adenine dinucleotide phosphate + Phosphate  (cytosol)
   Genes: k141_119_134

33. Cystathionine gamma-lyase (CYSGL)
   O-Acetyl-L-serine + L-Homocysteine => Acetate + L-Cystathionine + H+  (cytosol)
   Genes: k141_6_43

34. 3-dehydroquinate synthase (DHQS_2)
   2-Dehydro-3-deoxy-D-arabino-heptonate 7-phosphate => 3-Dehydroquinate + Phosphate  (cytosol)
   Genes: k141_111_46

35. Homocitrate synthase (HCITS)
   Acetyl-CoA + 2-Oxoglutarate + H2O + 2 H+ => Coenzyme A + 2 Hydroxybutane 1 2 4 tricarboxylate C7H7O7  (cytosol)
   Genes: k141_298_36

36. L-Histidinol NAD oxidoreductase (LHISO)
   L-Histidinol + Nicotinamide adenine dinucleotide => H+ + L-Histidinal + Nicotinamide adenine dinucleotide - reduced  (cytosol)
   Genes: k141_201_70

37. L-Histidinal NAD oxidoreductase (LHIST)
   H2O + L-Histidinal + Nicotinamide adenine dinucleotide => 2 H+ + L-Histidine + Nicotinamide adenine dinucleotide - reduced  (cytosol)
   Genes: k141_201_70

38. 5-methyltetrahydropteroyltriglutamate methyltransferase (MHPGLUT2)
   S-Adenosyl-L-homocysteine + H+ + 5 Methyltetrahydropteroyltri L glutamate C25H36N8O12 <=> S-Adenosyl-L-methionine + Tetrahydropteroyltri L glutamate C24H34N8O12  (cytosol)
   Genes: k141_88_61

39. Phosphoribosyl-ATP pyrophosphatase (PRATPP_1)
   H2O + 1-(5-Phosphoribosyl)-ATP => Diphosphate + 1-(5-Phosphoribosyl)-AMP + H+  (cytosol)
   Genes: k141_201_64

40. 3-phosphoshikimate 1-carboxyvinyltransferase (PSCVT_1)
   Phosphoenolpyruvate + Shikimate 5-phosphate <=> 5-O-(1-Carboxyvinyl)-3-phosphoshikimate + Phosphate  (cytosol)
   Genes: k141_45_1

41. 2 oxobutanoyl coa phosphotransacetylation (PTAILE)
   2-Methylbutanoyl-CoA + Phosphate => 2 methylbutanoyl p + Coenzyme A  (cytosol)
   Genes: k141_119_110

42. 2 methylbutanoyl p acyl kinase (ACKILE)
   2 methylbutanoyl p + ADP => 2 methyl butanoic acid + ATP  (cytosol)
   Genes: k141_119_109

43. PUTA3, EC 1.2.1.88, 1.5.1.12
   L-Glutamate 5-semialdehyde + H2O + Nicotinamide adenine dinucleotide => L-Glutamate + 2 H+ + Nicotinamide adenine dinucleotide - reduced  (cytosol)
   Genes: k141_237_120

44. Phosphoserine:homoserine phosphotransferase (STPT1)
   L-Homoserine + O-Phospho-L-serine => O-Phospho-L-homoserine + L-Serine  (cytosol)
   Genes: k141_111_56